One subsystem of SRR9206468.asm1 (Gibbons-Lab/2021_microbiome_course_data), a genome-scale metabolic model of an organism or community that the file does not name: 156 reactions and 82 genes.
The model file names no subsystems; reactions are grouped by the subsystem or pathway that their identifiers have in BiGG, VMH, KEGG or MetaCyc, so a group may be only a fragment of its pathway.

reaction | equation | compartment | EC | gene rule | PMID
2 Phosphoglycolate transport inout via proton symport | 2-Phosphoglycolate [extracellular space] + H+ [extracellular space] <-> 2-Phosphoglycolate [cytosol] + H+ [cytosol] | several | - | - | -
3  AMP transport inout via proton symport | 3 AMP [extracellular space] + H+ [extracellular space] -> 3 AMP [cytosol] + H+ [cytosol] | several | - | - | -
3  CMP transport in via proton symport | 3 CMP [extracellular space] + H+ [extracellular space] -> 3 CMP [cytosol] + H+ [cytosol] | several | - | - | -
3 methylbutanoic acid transport H symport | 3 methylbutanoic acid [cytosol] + H+ [cytosol] <-> 3 methylbutanoic acid [extracellular space] + H+ [extracellular space] | several | - | - | -
3  UMP transport in via proton symport | 3 UMP [extracellular space] + H+ [extracellular space] -> 3 UMP [cytosol] + H+ [cytosol] | several | - | - | -
Trans-4-Hydroxy-L-proline transport (transport mechanism unknown - evidence from biolog data) | Trans 4 Hydroxy L proline [extracellular space] <-> Trans 4 Hydroxy L proline [cytosol] | several | - | - | -
5-Dehydro-D-gluconate transport (transport mechanism unknown - evidence from biolog data) | 5-Dehydro-D-gluconate [extracellular space] <-> 5-Dehydro-D-gluconate [cytosol] | several | - | - | -
5 Methylthio D ribose transport inout via proton symport | 5-Methylthio-D-ribose [extracellular space] + H+ [extracellular space] -> 5-Methylthio-D-ribose [cytosol] + H+ [cytosol] | several | - | - | -
Dipeptide transport via ABC system ala-gln | Ala-Gln [extracellular space] + ATP [cytosol] + H2O [cytosol] -> ADP [cytosol] + Ala-Gln [cytosol] + H+ [cytosol] + Phosphate [cytosol] | several | - | k141_153_13 | -
Dipeptide transport via ABC system ala-gly | L-alanylglycine [extracellular space] + ATP [cytosol] + H2O [cytosol] -> ADP [cytosol] + L-alanylglycine [cytosol] + H+ [cytosol] + Phosphate [cytosol] | several | - | k141_153_13 | -
Dipeptide transport via ABC system ala-his | Ala-His [extracellular space] + ATP [cytosol] + H2O [cytosol] -> ADP [cytosol] + Ala-His [cytosol] + H+ [cytosol] + Phosphate [cytosol] | several | - | k141_153_13 | -
Dipeptide transport via ABC system ala-leu | Ala-Leu [extracellular space] + ATP [cytosol] + H2O [cytosol] -> ADP [cytosol] + Ala-Leu [cytosol] + H+ [cytosol] + Phosphate [cytosol] | several | - | k141_153_13 | -
Dipeptide transport via ABC system ala-thr | Ala-L-Thr-L [extracellular space] + ATP [cytosol] + H2O [cytosol] -> ADP [cytosol] + Ala-L-Thr-L [cytosol] + H+ [cytosol] + Phosphate [cytosol] | several | - | k141_153_13 | -
L-alanine transport via ABC system | L-Alanine [extracellular space] + ATP [cytosol] + H2O [cytosol] -> ADP [cytosol] + L-Alanine [cytosol] + H+ [cytosol] + Phosphate [cytosol] | several | - | k141_109_14 or k141_135_6 or k141_135_8 or k141_136_7 | -
L-arabinose transport via proton symport | L-Arabinose [extracellular space] + H+ [extracellular space] -> L-Arabinose [cytosol] + H+ [cytosol] | several | - | k141_123_149 | -
L asparagine reversible transport via proton symport | L-Asparagine [extracellular space] + H+ [extracellular space] -> L-Asparagine [cytosol] + H+ [cytosol] | several | - | k141_80_37 | -
Arsenite transport via diffusion (extracellular to cytoplasm) | Arsenite [cytosol] <-> Arsenite [extracellular space] | several | - | - | -
L-aspartate transport via ABC system | L-Aspartate [extracellular space] + ATP [cytosol] + H2O [cytosol] -> ADP [cytosol] + L-Aspartate [cytosol] + H+ [cytosol] + Phosphate [cytosol] | several | 3.6.3.21 | k141_109_14 or k141_135_8 or k141_136_7 or k141_28_66 | -
L aspartate reversible transport via proton symport | L-Aspartate [extracellular space] + H+ [extracellular space] -> L-Aspartate [cytosol] + H+ [cytosol] | several | - | k141_80_37 | -
Calcium efflux  via ABC system | ATP [cytosol] + Calcium [cytosol] + H2O [cytosol] -> ADP [cytosol] + Calcium [extracellular space] + H+ [cytosol] + Phosphate [cytosol] | several | 3.6.3.8 | k141_28_31 | -
Cadmium transport out via ABC system | ATP [cytosol] + Cadmium [cytosol] + H2O [cytosol] -> ADP [cytosol] + Cadmium [extracellular space] + H+ [cytosol] + Phosphate [cytosol] | several | 3.6.3.3, 3.6.3.46 | k141_14_232 or k141_28_55 | -
Choline transport via ABC system | ATP [cytosol] + Choline [extracellular space] + H2O [cytosol] -> ADP [cytosol] + Choline [cytosol] + H+ [cytosol] + Phosphate [cytosol] | several | - | k141_127_2 or (k141_127_2 and k141_99_45) | -
Choline sulfate transport in via ABC system | ATP [cytosol] + Choline sulfate [extracellular space] + H2O [cytosol] -> ADP [cytosol] + Choline sulfate [cytosol] + H+ [cytosol] + Phosphate [cytosol] | several | - | k141_127_2 | -
L-carnitine transport via ABC system | ATP [cytosol] + L-Carnitine [extracellular space] + H2O [cytosol] -> ADP [cytosol] + L-Carnitine [cytosol] + H+ [cytosol] + Phosphate [cytosol] | several | - | k141_127_2 | -
L-cysteine transport via ABC system | ATP [cytosol] + L-Cysteine [extracellular space] + H2O [cytosol] -> ADP [cytosol] + L-Cysteine [cytosol] + H+ [cytosol] + Phosphate [cytosol] | several | 3.6.3.21 | k141_109_14 or k141_135_8 or k141_136_7 or k141_28_66 | -
Major Facilitator(MFS) TCDB:2.A.1.14.6 | Chloride [extracellular space] <-> Chloride [cytosol] | several | - | k141_120_36 | -
Dodecanoate transport via proton symport | Dodecanoate (n-C12:0) [periplasm] + H+ [periplasm] -> Dodecanoate (n-C12:0) [cytosol] + H+ [cytosol] | several | - | - | -
Dipeptide transport via ABC system  ala asp | Ala L asp L [extracellular space] + ATP [cytosol] + H2O [cytosol] -> ADP [cytosol] + Ala L asp L [cytosol] + H+ [cytosol] + Phosphate [cytosol] | several | - | k141_153_13 | -
Dipeptide transport via ABC system  gly glu | ATP [cytosol] + Gly glu L [extracellular space] + H2O [cytosol] -> ADP [cytosol] + Gly glu L [cytosol] + H+ [cytosol] + Phosphate [cytosol] | several | - | k141_153_13 | -
Dipeptide transport via ABC system  met ala | ATP [cytosol] + H2O [cytosol] + Met L ala L C8H16N2O3S [extracellular space] -> ADP [cytosol] + H+ [cytosol] + Met L ala L C8H16N2O3S [cytosol] + Phosphate [cytosol] | several | - | k141_153_13 | -
Dipeptide transport via ABC system  gly asp | ATP [cytosol] + Gly asp L [extracellular space] + H2O [cytosol] -> ADP [cytosol] + Gly asp L [cytosol] + H+ [cytosol] + Phosphate [cytosol] | several | - | k141_153_13 | -
Dipeptide transport via ABC system  gly pro L | ATP [cytosol] + Gly pro L C7H12N2O3 [extracellular space] + H2O [cytosol] -> ADP [cytosol] + Gly pro L C7H12N2O3 [cytosol] + H+ [cytosol] + Phosphate [cytosol] | several | - | k141_153_13 | -
Dipeptide transport via ABC system  cgly | ATP [cytosol] + Cys Gly [extracellular space] + H2O [cytosol] -> ADP [cytosol] + Cys Gly [cytosol] + H+ [cytosol] + Phosphate [cytosol] | several | - | k141_153_13 | -
Dipeptide transport via ABC system  ala glu | Ala L glu L [extracellular space] + ATP [cytosol] + H2O [cytosol] -> ADP [cytosol] + Ala L glu L [cytosol] + H+ [cytosol] + Phosphate [cytosol] | several | - | k141_153_13 | -
Dipeptide transport via ABC system  gly asn | ATP [cytosol] + Gly asn L [extracellular space] + H2O [cytosol] -> ADP [cytosol] + Gly asn L [cytosol] + H+ [cytosol] + Phosphate [cytosol] | several | - | k141_153_13 | -
5-Deoxy-D-ribose transport by diffusion | 5'-deoxyribose [cytosol] -> 5'-deoxyribose [extracellular space] | several | - | - | -
1-deoxy-d-xyluose transport | 1-deoxy-D-xylulose [extracellular space] <-> 1-deoxy-D-xylulose [periplasm] | several | - | - | -
Iron (II) transport via ABC system | ATP [cytosol] + Fe2+ [extracellular space] + H2O [cytosol] -> ADP [cytosol] + Fe2+ [cytosol] + H+ [cytosol] + Phosphate [cytosol] | several | - | k141_118_49 or k141_90_39 or k141_95_21 or (k141_90_39 and k141_90_40) | -
Iron (III) transport via ABC system | ATP [cytosol] + Iron (Fe3+) [extracellular space] + H2O [cytosol] -> ADP [cytosol] + Iron (Fe3+) [cytosol] + H+ [cytosol] + Phosphate [cytosol] | several | 3.6.3.30 | k141_148_76 or k141_16_21 or k141_57_36 or k141_69_74 or k141_69_75 or k141_90_39 or (k141_16_21 and k141_69_75) or (k141_69_74 and k141_69_75) or (k141_69_75 and k141_90_39) | -
Iron  III  dicitrate transport via ABC system | ATP [cytosol] + 2 Citrate [extracellular space] + Iron (Fe3+) [extracellular space] + H2O [cytosol] -> ADP [cytosol] + 2 Citrate [cytosol] + Iron (Fe3+) [cytosol] + H+ [cytosol] + Phosphate [cytosol] | several | - | k141_148_119 or (k141_136_33 and k141_69_75) or (k141_136_33 and k141_90_40) or (k141_16_21 and k141_90_40) or (k141_69_75 and k141_90_39) or (k141_90_39 and k141_90_40) | -
Folate transport via proton simport | Folate [extracellular space] + H+ [extracellular space] -> Folate [cytosol] + H+ [cytosol] | several | - | - | -
D-fructose transport in via proton symport (periplasm) | D-Fructose [periplasm] + H+ [periplasm] -> D-Fructose [cytosol] + H+ [cytosol] | several | - | k141_84_6 | -
Galactarate transport in via proton symport | D Galactarate [extracellular space] + H+ [extracellular space] -> D Galactarate [cytosol] + H+ [cytosol] | several | - | - | -
D-Galactarate transport (transport mechanism unknown - evidence from biolog data) | D-Galactarate [extracellular space] <-> D-Galactarate [cytosol] | several | - | - | -
Galactitol transport via PEP:Pyr PTS | Galactitol [extracellular space] + Phosphoenolpyruvate [cytosol] -> Galactitol 1-phosphate [cytosol] + Pyruvate [cytosol] | several | - | k141_37_44 | -
D-galacturonate transport via proton symport, reversible | D-Galacturonate [extracellular space] + H+ [extracellular space] -> D-Galacturonate [cytosol] + H+ [cytosol] | several | - | k141_37_46 | -
D galactose transport in via proton symport | D-Galactose [extracellular space] + H+ [extracellular space] -> D-Galactose [cytosol] + H+ [cytosol] | several | - | k141_111_10 or k141_118_52 or k141_123_149 | -
D-glucuronate transport via proton symport, reversible | D-Glucuronate [extracellular space] + H+ [extracellular space] -> D-Glucuronate [cytosol] + H+ [cytosol] | several | - | k141_37_46 | -
L-glutamine transport via ABC system | ATP [cytosol] + L-Glutamine [extracellular space] + H2O [cytosol] -> ADP [cytosol] + L-Glutamine [cytosol] + H+ [cytosol] + Phosphate [cytosol] | several | 3.6.3.21 | k141_109_14 or k141_111_24 or k141_135_8 or k141_136_7 or k141_28_66 or k141_99_45 | -
Glucan transport via ATP transporter | ATP [cytosol] + Beta-1,3/1,4-glucan (Barley, n=6, Glc beta1->3,4 Glc) [extracellular space] + H2O [cytosol] -> ADP [cytosol] + Beta-1,3/1,4-glucan (Barley, n=6, Glc beta1->3,4 Glc) [cytosol] + H+ [cytosol] + Phosphate [cytosol] | several | - | - | -
Glucan transport via ATP transporter | ATP [cytosol] + Beta-1,3/1,4-glucan (Barley, n=4, Glc beta1->3,4 Glc) [extracellular space] + H2O [cytosol] -> ADP [cytosol] + Beta-1,3/1,4-glucan (Barley, n=4, Glc beta1->3,4 Glc) [cytosol] + H+ [cytosol] + Phosphate [cytosol] | several | - | - | -
L-glutamate transport via ABC system | ATP [cytosol] + L-Glutamate [extracellular space] + H2O [cytosol] -> ADP [cytosol] + L-Glutamate [cytosol] + H+ [cytosol] + Phosphate [cytosol] | several | 3.6.3.21 | k141_109_14 or k141_111_24 or k141_135_8 or k141_136_7 or k141_28_66 | -
Na+/glutamate symport | L-Glutamate [extracellular space] + Sodium [extracellular space] -> L-Glutamate [cytosol] + Sodium [cytosol] | several | - | k141_136_15 | -
Glycine betaine transport via ABC system | ATP [cytosol] + Glycine betaine [extracellular space] + H2O [cytosol] -> ADP [cytosol] + Glycine betaine [cytosol] + H+ [cytosol] + Phosphate [cytosol] | several | - | k141_127_2 or (k141_127_2 and k141_127_3) or (k141_127_2 and k141_99_45) or (k141_127_2 and k141_127_3 and k141_127_4) | -
Gly-Cys ABC transporters | ATP [cytosol] + Gly-Cys [extracellular space] + H2O [cytosol] -> ADP [cytosol] + Gly-Cys [cytosol] + Phosphate [cytosol] | several | - | k141_153_13 | -
Dipeptide transport via ABC system gly-gln | ATP [cytosol] + Gly-Gln [extracellular space] + H2O [cytosol] -> ADP [cytosol] + Gly-Gln [cytosol] + H+ [cytosol] + Phosphate [cytosol] | several | - | k141_153_13 | -
Tripeptide transport | ATP [cytosol] + Glycine-glycine-glutamine tripeptide [extracellular space] + H2O [cytosol] -> ADP [cytosol] + Glycine-glycine-glutamine tripeptide [cytosol] + H+ [cytosol] + Phosphate [cytosol] | several | - | k141_153_13 | -
Gly-Leu ABC transporters | ATP [cytosol] + Gly-Leu [extracellular space] + H2O [cytosol] -> ADP [cytosol] + Gly-Leu [cytosol] + Phosphate [cytosol] | several | - | k141_153_13 | -
Dipeptide transport via ABC system gly-met | ATP [cytosol] + Gly-Met [extracellular space] + H2O [cytosol] -> ADP [cytosol] + Gly-Met [cytosol] + H+ [cytosol] + Phosphate [cytosol] | several | - | k141_153_13 | -
Gly-Phe ABC transporters | ATP [cytosol] + Gly-Phe [extracellular space] + H2O [cytosol] -> ADP [cytosol] + Gly-Phe [cytosol] + Phosphate [cytosol] | several | - | k141_153_13 | -
Gly-Try ABC transporters | ATP [cytosol] + Gly-Tyr [extracellular space] + H2O [cytosol] -> ADP [cytosol] + Gly-Tyr [cytosol] + Phosphate [cytosol] | several | - | k141_153_13 | -
Glycine transport via ABC system | ATP [cytosol] + Glycine [periplasm] + H2O [cytosol] -> ADP [cytosol] + Glycine [cytosol] + H+ [cytosol] + Phosphate [cytosol] | several | - | k141_136_33 or k141_28_66 | -
Glutathione transport | ATP [cytosol] + Reduced glutathione [extracellular space] + H2O [cytosol] -> ADP [cytosol] + Reduced glutathione [cytosol] + H+ [cytosol] + Phosphate [cytosol] | several | - | k141_28_66 | -
H2s transport (diffusion) | Hydrogen sulfide [cytosol] <-> Hydrogen sulfide [extracellular space] | several | - | none (spontaneous) | -
Bicarbonate transport via ABC | ATP [cytosol] + H2O [cytosol] + Bicarbonate [extracellular space] -> ADP [cytosol] + H+ [cytosol] + Bicarbonate [cytosol] + Phosphate [cytosol] | several | - | k141_2_5 | -
Heme transport via ABC system | ATP [cytosol] + H2O [cytosol] + Protoheme [extracellular space] -> ADP [cytosol] + H+ [cytosol] + Protoheme [cytosol] + Phosphate [cytosol] | several | 3.6.3.41 | k141_90_40 | -
L-histidine transport via ABC system | ATP [cytosol] + H2O [cytosol] + L-Histidine [extracellular space] -> ADP [cytosol] + H+ [cytosol] + L-Histidine [cytosol] + Phosphate [cytosol] | several | 3.6.3.21 | k141_109_14 or k141_135_8 or k141_136_7 | -
Hydroxymethl pyrimidine phosphate ABC transport | 4-Amino-5-hydroxymethyl-2-methylpyrimidine [extracellular space] + ATP [cytosol] + H2O [cytosol] -> 4-Amino-5-hydroxymethyl-2-methylpyrimidine [cytosol] + ADP [cytosol] + H+ [cytosol] + Phosphate [cytosol] | several | - | k141_127_12 | -
Na+/succinate symporter | Sodium [extracellular space] + Succinate [extracellular space] -> Sodium [cytosol] + Succinate [cytosol] | several | - | k141_153_55 | -
Ydroxyphenylacetate transport in via proton symporter | 4-Hydroxyphenylacetate [extracellular space] + H+ [extracellular space] -> 4-Hydroxyphenylacetate [cytosol] + H+ [cytosol] | several | - | - | -
L-isoleucine transport via ABC system | ATP [cytosol] + H2O [cytosol] + L-Isoleucine [extracellular space] -> ADP [cytosol] + H+ [cytosol] + L-Isoleucine [cytosol] + Phosphate [cytosol] | several | - | k141_109_14 or k141_135_6 or k141_135_8 or k141_136_7 | -
Inositol transport in via ABC transport | ATP [cytosol] + H2O [cytosol] + Myo-Inositol [extracellular space] -> ADP [cytosol] + H+ [cytosol] + Myo-Inositol [cytosol] + Phosphate [cytosol] | several | - | k141_46_181 | -
Inositol transport in via proton symport | H+ [extracellular space] + Myo-Inositol [extracellular space] -> H+ [cytosol] + Myo-Inositol [cytosol] | several | - | k141_123_149 | -
Cysteate transport via ABC system | L-Cysteate [extracellular space] + ATP [cytosol] + H2O [cytosol] -> L-Cysteate [cytosol] + ADP [cytosol] + H+ [cytosol] + Phosphate [cytosol] | several | - | k141_46_12 | -
L-leucine transport via ABC system | ATP [cytosol] + H2O [cytosol] + L-Leucine [extracellular space] -> ADP [cytosol] + H+ [cytosol] + L-Leucine [cytosol] + Phosphate [cytosol] | several | - | k141_109_14 or k141_135_6 or k141_135_8 or k141_136_7 | -
L-leucine transport in via sodium symport | L-Leucine [periplasm] + Sodium [periplasm] <-> L-Leucine [cytosol] + Sodium [cytosol] | several | - | - | -
Laminoribiose transport via ABC-transporter | ATP [cytosol] + H2O [cytosol] + Laminaribiose [extracellular space] -> ADP [cytosol] + H+ [cytosol] + Laminaribiose [cytosol] + Phosphate [cytosol] | several | - | - | -
Tripeptide transport | ATP [cytosol] + H2O [cytosol] + Lysine-glutamine-glycine tripeptide [extracellular space] -> ADP [cytosol] + H+ [cytosol] + Lysine-glutamine-glycine tripeptide [cytosol] + Phosphate [cytosol] | several | - | k141_153_13 | -
Maltohexaose transport via ABC system | ATP [cytosol] + H2O [cytosol] + Maltohexaose [extracellular space] -> ADP [cytosol] + H+ [cytosol] + Maltohexaose [cytosol] + Phosphate [cytosol] | several | - | k141_148_76 | -
Maltotriose transport via ABC system | ATP [cytosol] + H2O [cytosol] + Maltotriose [extracellular space] -> ADP [cytosol] + H+ [cytosol] + Maltotriose [cytosol] + Phosphate [cytosol] | several | 3.6.3 | k141_148_76 | -
Maltose transport via ABC system | ATP [cytosol] + H2O [cytosol] + Maltose [extracellular space] -> ADP [cytosol] + H+ [cytosol] + Maltose [cytosol] + Phosphate [cytosol] | several | 3.6.3.19 | k141_148_76 | -
D-Malate transport (transport mechanism unknown - evidence from biolog data) | D-Malate [extracellular space] <-> D-Malate [cytosol] | several | - | - | -
L malate reversible transport via proton symport | H+ [extracellular space] + L-Malate [extracellular space] -> H+ [cytosol] + L-Malate [cytosol] | several | - | k141_80_37 | -
Namalate symporter | L-Malate [extracellular space] + Sodium [extracellular space] -> L-Malate [cytosol] + Sodium [cytosol] | several | - | k141_153_55 | -
Mannotetraose transport via ABC transporter | ATP [cytosol] + H2O [cytosol] + Mannotetraose [extracellular space] -> ADP [cytosol] + H+ [cytosol] + Mannotetraose [cytosol] + Phosphate [cytosol] | several | - | - | -
L methionine R oxide transport via ABC system | ATP [cytosol] + H2O [cytosol] + L methionine R oxide [extracellular space] -> ADP [cytosol] + H+ [cytosol] + L methionine R oxide [cytosol] + Phosphate [cytosol] | several | - | k141_127_2 or k141_94_138 | -
L methionine S oxide transport via ABC system | ATP [cytosol] + H2O [cytosol] + L Methionine S oxide [extracellular space] -> ADP [cytosol] + H+ [cytosol] + L Methionine S oxide [cytosol] + Phosphate [cytosol] | several | - | k141_127_2 or k141_94_138 | -
L-methionine transport via ABC system | ATP [cytosol] + H2O [cytosol] + L-Methionine [extracellular space] -> ADP [cytosol] + H+ [cytosol] + L-Methionine [cytosol] + Phosphate [cytosol] | several | - | k141_109_14 or k141_127_2 or k141_135_8 or k141_136_7 or k141_94_138 or k141_99_45 | -
Na+/fumarate symporter | Fumarate [extracellular space] + Sodium [extracellular space] -> Fumarate [cytosol] + Sodium [cytosol] | several | - | k141_153_55 | -
Methanesulfonate transport via ABC system | ATP [cytosol] + H2O [cytosol] + Methanesulfonate [extracellular space] -> ADP [cytosol] + H+ [cytosol] + Methanesulfonate [cytosol] + Phosphate [cytosol] | several | - | k141_46_12 | -
NADH: quinone oxidoreductas, NQR-type | 4 H+ [cytosol] + Sodium [cytosol] + NADH [cytosol] + Ubiquinone-8 [cytosol] -> 3 H+ [periplasm] + Sodium [periplasm] + NAD+ [cytosol] + Ubiquinol-8 [cytosol] | several | - | k141_46_41 and k141_46_42 and k141_46_44 and k141_46_45 and k141_46_46 | -
Potassium/sodium symport system (periplasm) | Potassium [periplasm] + Sodium [periplasm] -> Potassium [cytosol] + Sodium [cytosol] | several | - | k141_14_78 | -
Potassium transport via uniport (facilitated diffusion) | Potassium [extracellular space] <-> Potassium [cytosol] | several | - | k141_103_82 or k141_14_143 | -
NAKtr | Potassium [cytosol] + Sodium [extracellular space] -> Potassium [extracellular space] + Sodium [cytosol] | several | - | k141_118_12 | -
Potassium ABC transporter | ATP [cytosol] + H2O [cytosol] + Potassium [extracellular space] -> ADP [cytosol] + H+ [cytosol] + Potassium [cytosol] + Phosphate [cytosol] | several | 3.6.3.10, 3.6.3.12 | k141_114_3 or k141_114_4 or k141_123_47 or (k141_114_3 and k141_114_4 and k141_114_5) or (k141_114_4 and k141_114_5 and k141_14_151) | -
Sodium proton antiporter (H:NA is 2) | 2 H+ [extracellular space] + Sodium [cytosol] -> 2 H+ [cytosol] + Sodium [extracellular space] | several | - | k141_111_22 or k141_37_63 or (k141_111_22 and k141_112_97) | -
Ammonia ireversible transport (periplasm) | H+ [periplasm] + Ammonium [periplasm] -> H+ [cytosol] + Ammonium [cytosol] | several | - | k141_153_50 | -
Octadecenoate transport via proton symport | H+ [periplasm] + Octadecenoate (n-C18:1) [periplasm] -> H+ [cytosol] + Octadecenoate (n-C18:1) [cytosol] | several | - | - | -
OXAt_1 | Oxalate [extracellular space] <-> Oxalate [cytosol] | several | - | - | -
Phenylethylalcohol transport | Phenylethyl alcohol [cytosol] <-> Phenylethyl alcohol [extracellular space] | several | - | - | -
PIMEtr | Pimelate [extracellular space] -> Pimelate [cytosol] | several | - | - | -
Phosphate transport via ABC system | ATP [cytosol] + H2O [cytosol] + Phosphate [extracellular space] -> ADP [cytosol] + H+ [cytosol] + 2 Phosphate [cytosol] | several | 3.6.3.27 | k141_99_12 or k141_99_13 or k141_99_14 or k141_99_15 or (k141_99_12 and k141_99_13) or (k141_99_12 and k141_99_14) or (k141_99_12 and k141_99_13 and k141_99_14) or (k141_99_12 and k141_99_13 and k141_99_15) or (k141_99_12 and k141_99_14 and k141_99_15) or (k141_99_12 and k141_99_13 and k141_99_14 and k141_99_15) | -
Phosphate transport in/out via three Na+ symporter | 3 Sodium [extracellular space] + Phosphate [extracellular space] -> 3 Sodium [cytosol] + Phosphate [cytosol] | several | - | k141_28_44 | -
Inorganic diphosphatase (sodium translocation) | H2O [cytosol] + Sodium [cytosol] + Diphosphate [cytosol] -> H+ [cytosol] + Sodium [extracellular space] + 2 Phosphate [cytosol] | several | - | k141_94_142 | -
Propanoyl phosphate transport (transport mechanism unknown - evidence from biolog data) | Propanoyl phosphate [extracellular space] <-> Propanoyl phosphate [cytosol] | several | - | - | -
Diphosphate transport in via ABC system | ATP [cytosol] + H2O [cytosol] + Diphosphate [extracellular space] -> ADP [cytosol] + H+ [cytosol] + Phosphate [cytosol] + Diphosphate [cytosol] | several | - | k141_99_12 and k141_99_14 and k141_99_15 | -
L-proline transport via ABC system | ATP [cytosol] + H2O [cytosol] + L-Proline [extracellular space] -> ADP [cytosol] + H+ [cytosol] + Phosphate [cytosol] + L-Proline [cytosol] | several | - | k141_109_14 or k141_135_8 or k141_136_7 or (k141_127_2 and k141_127_3) or (k141_127_2 and k141_127_3 and k141_127_4) | -
Putrescine transport via ABC system | ATP [cytosol] + H2O [cytosol] + Putrescine [extracellular space] -> ADP [cytosol] + H+ [cytosol] + Phosphate [cytosol] + Putrescine [cytosol] | several | 3.6.3.31 | k141_148_76 or (k141_148_76 and k141_148_77) or (k141_148_76 and k141_148_78) or (k141_148_76 and k141_148_78 and k141_148_79) or (k141_148_76 and k141_148_77 and k141_148_78 and k141_148_79) | -
Agmatine/putrescine antiporter (periplasm) | Agmatine [periplasm] + Putrescine [cytosol] <-> Agmatine [cytosol] + Putrescine [periplasm] | several | - | - | -
Raffinose transport in via proton symport | H+ [extracellular space] + Raffinose [extracellular space] -> H+ [cytosol] + Raffinose [cytosol] | several | - | - | -
SALCt | Salicylate [extracellular space] <-> Salicylate [cytosol] | several | - | - | -
Tripeptide transport | ATP [cytosol] + H2O [cytosol] + Serine-glutamine-glycine tripeptide [extracellular space] -> ADP [cytosol] + H+ [cytosol] + Phosphate [cytosol] + Serine-glutamine-glycine tripeptide [cytosol] | several | - | k141_153_13 | -
L-serine transport via ABC system (periplasm) | ATP [cytosol] + H2O [cytosol] + L-Serine [periplasm] -> ADP [cytosol] + H+ [cytosol] + Phosphate [cytosol] + L-Serine [cytosol] | several | - | k141_136_33 | -
Siderophore Mediated Iron Acquisition: Staphyloferrin A transport via ABC | ATP [cytosol] + H2O [cytosol] + Iron bound extracellular staphyloferrin B [extracellular space] -> ADP [cytosol] + Fe2+ [cytosol] + H+ [cytosol] + Phosphate [cytosol] + Staphyloferrin B [cytosol] | several | - | k141_90_39 | -
STFRNBt | Staphyloferrin B [cytosol] -> Staphyloferrin B [extracellular space] | several | - | - | -
Siderophore Mediated Iron Acquisition: Staphyloferrin B transport via ABC | ATP [cytosol] + H2O [cytosol] + Iron bound extracellular staphyloferrin A [extracellular space] -> ADP [cytosol] + Fe2+ [cytosol] + H+ [cytosol] + Phosphate [cytosol] + Staphyloferrin A [cytosol] | several | - | k141_90_39 and k141_90_40 | -
Siderophore Mediated Iron Acquisition: Staphyloferrin A export | ATP [cytosol] + H2O [cytosol] + Staphyloferrin A [cytosol] -> ADP [cytosol] + H+ [cytosol] + Phosphate [cytosol] + Staphyloferrin A [extracellular space] | several | - | k141_90_39 | -
Sulfate transport in via proton symport | H+ [extracellular space] + Sulfate [extracellular space] -> H+ [cytosol] + Sulfate [cytosol] | several | - | k141_74_35 | -
Spermidine transport via ABC system | ATP [cytosol] + H2O [cytosol] + Spermidine [extracellular space] -> ADP [cytosol] + H+ [cytosol] + Phosphate [cytosol] + Spermidine [cytosol] | several | 3.6.3.31 | k141_148_76 or k141_148_78 or (k141_148_76 and k141_148_77) or (k141_148_76 and k141_148_78) or (k141_148_76 and k141_148_78 and k141_148_79) or (k141_148_76 and k141_148_77 and k141_148_78 and k141_148_79) | -
Sulfate transport via ABC system | ATP [cytosol] + H2O [cytosol] + Sulfate [extracellular space] -> ADP [cytosol] + H+ [cytosol] + Phosphate [cytosol] + Sulfate [cytosol] | several | 3.6.3.25 | k141_121_38 or k141_135_8 or k141_148_76 or k141_74_35 or k141_87_25 | -
Sulfur diffusion | Sulfur [extracellular space] <-> Sulfur [cytosol] | several | - | none (spontaneous) | -
D-tartrate transport (transport mechanism unknown - evidence from biolog data) | D-tartrate [extracellular space] <-> D-tartrate [cytosol] | several | - | - | -
Taurine transport via ABC system | ATP [cytosol] + H2O [cytosol] + Taurine [extracellular space] -> ADP [cytosol] + H+ [cytosol] + Phosphate [cytosol] + Taurine [cytosol] | several | 3.6.3.36 | k141_46_12 | -
Thiamine transport via ABC system | ATP [cytosol] + H2O [cytosol] + Thiamin [extracellular space] -> ADP [cytosol] + H+ [cytosol] + Phosphate [cytosol] + Thiamin [cytosol] | several | - | k141_127_12 | -
Thiosulfate transport via ABC system | ATP [cytosol] + H2O [cytosol] + Thiosulfate [extracellular space] -> ADP [cytosol] + H+ [cytosol] + Phosphate [cytosol] + Thiosulfate [cytosol] | several | 3.6.3.25 | k141_148_76 | -
Urate permease | H+ [extracellular space] + Urate [extracellular space] -> H+ [cytosol] + Urate [cytosol] | several | - | k141_103_71 | -
Uracil transport in via proton symport | H+ [extracellular space] + Uracil [extracellular space] -> H+ [cytosol] + Uracil [cytosol] | several | - | k141_103_71 | -
L-valine transport via ABC system | ATP [cytosol] + H2O [cytosol] + L-Valine [extracellular space] -> ADP [cytosol] + H+ [cytosol] + Phosphate [cytosol] + L-Valine [cytosol] | several | - | k141_109_14 or k141_135_6 or k141_135_8 or k141_136_7 | -
Xanthine transport in via proton symport | H+ [extracellular space] + Xanthine [extracellular space] -> H+ [cytosol] + Xanthine [cytosol] | several | - | k141_103_71 | -
Xylotriose ABC transport | ATP [cytosol] + H2O [cytosol] + Xylotriose [extracellular space] -> ADP [cytosol] + H+ [cytosol] + Phosphate [cytosol] + Xylotriose [cytosol] | several | - | k141_2_5 | -
Oligo-xylan ABC transport | ATP [cytosol] + H2O [cytosol] + Xylan (4 backbone units, 1 glcur side chain) [extracellular space] -> ADP [cytosol] + H+ [cytosol] + Phosphate [cytosol] + Xylan (4 backbone units, 1 glcur side chain) [cytosol] | several | - | k141_2_5 | -
Xylobiose ABC transport | ATP [cytosol] + H2O [cytosol] + Xylobiose [extracellular space] -> ADP [cytosol] + H+ [cytosol] + Phosphate [cytosol] + Xylobiose [cytosol] | several | - | k141_2_5 | -
D-xylose transport via ABC system | ATP [cytosol] + H2O [cytosol] + D-Xylose [extracellular space] -> ADP [cytosol] + H+ [cytosol] + Phosphate [cytosol] + D-Xylose [cytosol] | several | - | k141_153_30 or k141_2_5 | -
D-xylose transport in via proton symport | H+ [extracellular space] + D-Xylose [extracellular space] -> H+ [cytosol] + D-Xylose [cytosol] | several | - | k141_123_149 or k141_84_6 | -
Zinc transport via ABC system | ATP [cytosol] + H2O [cytosol] + Zinc [extracellular space] -> ADP [cytosol] + H+ [cytosol] + Phosphate [cytosol] + Zinc [cytosol] | several | 3.6.3.5 | k141_16_21 or k141_28_55 or (k141_16_21 and k141_89_33) | -
Acetoin transport via ABC system | R Acetoin [extracellular space] + ATP [cytosol] + H2O [cytosol] -> R Acetoin [cytosol] + ADP [cytosol] + H+ [cytosol] + Phosphate [cytosol] | several | - | k141_136_7 or (k141_136_7 and k141_46_181) | -
Acetoin efflux  via ABC system | R Acetoin [cytosol] + ATP [cytosol] + H2O [cytosol] -> R Acetoin [extracellular space] + ADP [cytosol] + H+ [cytosol] + Phosphate [cytosol] | several | - | k141_136_7 and k141_46_181 | -
Cobalt (Co+2) transport via diffusion (extracellular to cytoplasm) | Co2+ [cytosol] <-> Co2+ [extracellular space] | several | - | k141_14_95 or k141_94_145 | -
Cobalt transport via ABC system | ATP [cytosol] + Co2+ [extracellular space] + H2O [cytosol] -> ADP [cytosol] + Co2+ [cytosol] + H+ [cytosol] + Phosphate [cytosol] | several | - | k141_46_12 or k141_57_36 | -
Copper transport via ABC system | ATP [cytosol] + Copper [extracellular space] + H2O [cytosol] -> ADP [cytosol] + Copper [cytosol] + H+ [cytosol] + Phosphate [cytosol] | several | 3.6.3.4 | k141_14_232 | -
Copper export via ATPase | ATP [cytosol] + Copper [cytosol] + H2O [cytosol] -> ADP [cytosol] + Copper [extracellular space] + H+ [cytosol] + Phosphate [cytosol] | several | 3.6.3.4 | k141_14_232 or k141_46_60 | -
LACLt2 | L-Lactate [extracellular space] <-> L-Lactate [cytosol] | several | - | k141_8_47 | -
Malate HNa lactate antiporter | 2 H+ [extracellular space] + L-Lactate [cytosol] + L-Malate [extracellular space] + Sodium [cytosol] -> 2 H+ [cytosol] + L-Lactate [extracellular space] + L-Malate [cytosol] + Sodium [extracellular space] | several | - | k141_112_97 | -
D-methionine transport via ABC system | ATP [cytosol] + H2O [cytosol] + D-Methionine [extracellular space] -> ADP [cytosol] + H+ [cytosol] + D-Methionine [cytosol] + Phosphate [cytosol] | several | - | k141_127_2 or k141_136_7 or k141_94_138 or k141_99_45 or (k141_127_3 and k141_99_45) | -
Methionine antiporter | H+ [extracellular space] + D-Methionine [cytosol] -> H+ [cytosol] + D-Methionine [extracellular space] | several | - | k141_148_87 | -
Magnesium transport via ABC system | ATP [cytosol] + H2O [cytosol] + Magnesium [extracellular space] -> ADP [cytosol] + H+ [cytosol] + Magnesium [cytosol] + Phosphate [cytosol] | several | 3.6.3.2 | k141_94_145 | -
Magnesium transport in/out via permease (no H+) | Magnesium [cytosol] <-> Magnesium [extracellular space] | several | - | k141_103_80 or k141_14_95 or k141_37_81 or k141_94_145 | -
Manganese transport via ABC system | ATP [cytosol] + H2O [cytosol] + Manganese [extracellular space] -> ADP [cytosol] + H+ [cytosol] + Manganese [cytosol] + Phosphate [cytosol] | several | 3.6.3.35 | k141_127_12 or k141_16_21 or (k141_16_21 and k141_89_33) | -
Mn2t | 2 H+ [extracellular space] + Manganese [cytosol] -> 2 H+ [cytosol] + Manganese [extracellular space] | several | - | k141_35_42 | -
Manganese transport in via proton symport | H+ [extracellular space] + Manganese [extracellular space] -> H+ [cytosol] + Manganese [cytosol] | several | - | k141_35_42 | -
Molybdate transport via ABC system | ATP [cytosol] + H2O [cytosol] + Molybdate [extracellular space] -> ADP [cytosol] + H+ [cytosol] + Molybdate [cytosol] + Phosphate [cytosol] | several | 3.6.3.29 | k141_57_44 or (k141_118_49 and k141_148_78) | -
T06232b | ATP [cytosol] + H2O [cytosol] + Molybdate [cytosol] -> ADP [cytosol] + H+ [cytosol] + Molybdate [extracellular space] + Phosphate [cytosol] | several | 3.6.3.29 | k141_118_49 and k141_148_78 | -
Nickel transport via ABC system | ATP [cytosol] + H2O [cytosol] + Nickel [extracellular space] -> ADP [cytosol] + H+ [cytosol] + Nickel [cytosol] + Phosphate [cytosol] | several | 3.6.3.24 | k141_99_45 | -
Nickel transport in/out via permease(noH+) | Nickel [cytosol] <-> Nickel [extracellular space] | several | - | k141_14_95 | -
D-ribose transport via ABC system | ATP [cytosol] + H2O [cytosol] + D-Ribose [extracellular space] -> ADP [cytosol] + H+ [cytosol] + Phosphate [cytosol] + D-Ribose [cytosol] | several | 3.6.3.17 | k141_118_49 or k141_153_30 or k141_94_138 | -
D ribose transport out via ABC system | ATP [cytosol] + H2O [cytosol] + D-Ribose [cytosol] -> ADP [cytosol] + H+ [cytosol] + Phosphate [cytosol] + D-Ribose [extracellular space] | several | - | k141_94_138 | -

Genes: k141_136_7, k141_46_181, k141_153_13, k141_109_14, k141_135_6, k141_135_8, k141_123_149, k141_80_37, k141_28_66, k141_28_31, k141_14_232, k141_28_55, k141_127_2, k141_99_45, k141_14_95, k141_94_145, k141_46_12, k141_57_36, k141_120_36, k141_46_60, k141_118_49, k141_90_39, k141_95_21, k141_90_40, k141_148_76, k141_16_21, k141_69_74, k141_69_75, k141_148_119, k141_136_33, k141_84_6, k141_37_44, k141_37_46, k141_111_10, k141_118_52, k141_111_24, k141_136_15, k141_127_3, k141_127_4, k141_2_5, k141_127_12, k141_153_55, k141_114_3, k141_114_4, k141_123_47, k141_114_5, k141_14_151, k141_103_82, k141_14_143, k141_8_47, k141_112_97, k141_94_138, k141_148_87, k141_103_80, k141_37_81, k141_89_33, k141_35_42, k141_57_44, k141_148_78, k141_46_41, k141_46_42, k141_46_44, k141_46_45, k141_46_46, k141_14_78, k141_118_12, k141_111_22, k141_37_63, k141_153_50, k141_99_12, k141_99_13, k141_99_14, k141_99_15, k141_28_44, k141_94_142, k141_148_77, k141_148_79, k141_153_30, k141_74_35, k141_121_38, k141_87_25, k141_103_71

Subsystem: Transport